Glycolysis / Gluconeogenesis in an organism or community that the file does not name
Subsystem of bc1002 (lanl/metconsin), a genome-scale metabolic model of an organism or community that the file does not name. It holds 11 reactions and 4 genes.
The model file names no subsystems; reactions are grouped by the subsystem or pathway that their identifiers have in BiGG, VMH, KEGG or MetaCyc, so a group may be only a fragment of its pathway.

1. Ethanol:NAD+ oxidoreductase, EC 1.1.1.1, 1.1.1.71
   NAD + Ethanol ⇌ NADH + H+ + Acetaldehyde  (cytosol)
   Genes: MAKIAIDN_04593 and MAKIAIDN_03303 and MAKIAIDN_00511 and MAKIAIDN_03291
   Rhea 25293; KEGG R00754; MetaNetX MNXR95725

2. D-glucose-6-phosphate aldose-ketose-isomerase, EC 5.3.1.9
   D-glucose-6-phosphate → D-fructose-6-phosphate  (cytosol)
   KEGG R00771; MetaNetX MNXR138699

3. Acetate:CoA ligase (ADP-forming), EC 6.2.1.13
   Acetyl-CoA + ADP + Phosphate → CoA + ATP + Acetate  (cytosol)
   Rhea 15084; KEGG R00229; MetaNetX MNXR106436

4. D-glyceraldehyde-3-phosphate aldose-ketose-isomerase, EC 5.3.1.1
   Glycerone-phosphate → Glyceraldehyde3-phosphate  (cytosol)
   Rhea 18588; KEGG R01015; MetaNetX MNXR104918

5. D-Glyceraldehyde-3-phosphate:NAD+ oxidoreductase(phosphorylating), EC 1.2.1.59, 1.2.1.12
   Phosphate + NAD + Glyceraldehyde3-phosphate → 1,3-Bisphospho-D-glycerate + H+ + NADH  (cytosol)
   Rhea 10303; KEGG R01061; MetaNetX MNXR100040

6. ATP:3-phospho-D-glycerate 1-phosphotransferase, EC 2.7.2.3
   1,3-Bisphospho-D-glycerate + ADP → 3-Phosphoglycerate + ATP  (cytosol)
   Rhea 14804; KEGG R01512; MetaNetX MNXR141087, MNXR102538

7. 2-Phospho-D-glycerate 2,3-phosphomutase, EC 5.4.2.11, 5.4.2.12, 5.4.2.1
   3-Phosphoglycerate → 2-Phospho-D-glycerate  (cytosol)
   Rhea 15904; KEGG R01518; MetaNetX MNXR102547, MNXR133115

8. 2-phospho-D-glycerate hydro-lyase (phosphoenolpyruvate-forming), EC 4.2.1.11
   2-Phospho-D-glycerate → H2O + Phosphoenolpyruvate  (cytosol)
   Rhea 10167; KEGG R00658; MetaNetX MNXR97932

9. ATP:pyruvate 2-O-phosphotransferase, EC 2.7.1.40
   Phosphoenolpyruvate + H+ + ADP → Pyruvate + ATP  (cytosol)
   Rhea 18160; KEGG R00200; MetaNetX MNXR103371

10. D-glyceraldehyde-3-phosphate:ferredoxin oxidoreductase, EC 1.2.7.6, 1.2.7.5
   3 H+ + Reducedferredoxin + 3-Phosphoglycerate → Oxidizedferredoxin + H2O + Glyceraldehyde3-phosphate  (cytosol)
   KEGG R07159; MetaNetX MNXR110858, MNXR142248

11. alpha-D-Glucose 1-phosphate 1,6-phosphomutase, EC 5.4.2.2, 5.4.2.5
   D-glucose-6-phosphate → Glucose-1-phosphate  (cytosol)
   Rhea 23539; KEGG R08639, R00959; MetaNetX MNXR140129, MNXR102548

Genes: MAKIAIDN_04593, MAKIAIDN_03303, MAKIAIDN_00511, MAKIAIDN_03291